# Cardiolipin Biosynthesis CL(14:1(11Z)/15:1(9Z)/15:1(11Z)/18:1(11Z)) (PW009884)

Organism: Saccharomyces cerevisiae S288C
Source: YMDB

## Proteins
Probable 1-acyl-sn-glycerol-3-phosphate acyltransferase (SLC1, YDL052C, P33333); Glycerol-3-phosphate O-acyltransferase 1 (GPT1, YBL011W, P32784); Glycerol-3-phosphate O-acyltransferase 2 (GPT2, YKR067W, P36148); Lysophospholipid acyltransferase (ALE1, YOR175C, Q08548); CDP-diacylglycerol--glycerol-3-phosphate 3-phosphatidyltransferase (PGS1, YCL004W, P25578); Phosphatidate cytidylyltransferase (CDS1, YBR029C, P38221); Cardiolipin synthase (CRD1, YDL142C, Q07560); Lipase 5 (TGL5, YOR081C, Q12043); Lipase 4 (TGL4, YKR089C, P36165); Phosphatidylglycerophosphatase GEP4, mitochondrial (GEP4, YHR100C, P38812); Taz1p (N1NWI7); Cld1p (N1P9W4); Mitochondrial distribution and morphology protein 35 (MDM35, YKL053C-A, O60200); Mitochondrial distribution and morphology protein 10 (MDM10, YAL010C, P18409); Maintenance of mitochondrial morphology protein 1 (MMM1, YLL006W, P41800); Mitochondrial distribution and morphology protein 34 (MDM34, YGL219C, P53083); Phosphatidate cytidylyltransferase, mitochondrial (TAM41, YGR046W, P53230); Protein UPS1, mitochondrial (UPS1, YLR193C, Q05776); Lysophosphatidic acid:oleoyl-CoA acyltransferase 1 (LOA1, YPR139C, Q06508); Mitochondrial distribution and morphology protein 12 (MDM12, YOL009C, Q92328)

## Metabolites
Coenzyme A; Glycerol 3-phosphate; Pyrophosphate; LPA(16:0/0:0); Cytidine triphosphate; Palmityl-CoA; Dihydroxyacetone phosphate; Cytidine monophosphate; NADPH; NADP; hexadec-2-enoyl-CoA; palmitoyl-CoA; hydron; water; phosphate; PA(16:0/16:1(9Z)); CL(14:1(11Z)/15:1(9Z)/15:1(11Z)/18:1(11Z)); 1-MLCL(0:0/16:0/16:0/16:0); 2-MLCL(16:0/16:0/16:0/0:0); CDP-DG(14:1(11Z)/15:1(9Z)); CDP-DG(15:1(11Z)/18:1(11Z)); PA(14:1(11Z)/15:1(9Z)); PGP(16:0/16:0); PG(16:0/16:0); Glycerone phosphate

## Reactions of these enzymes among the pathway's metabolites
1. PA(14:1(11Z)/15:1(9Z)) + Hydrogen Ion + Cytidine triphosphate => Pyrophosphate + CDP-DG(14:1(11Z)/15:1(9Z)); enzyme: Phosphatidate cytidylyltransferase (CDS1), Phosphatidate cytidylyltransferase, mitochondrial (TAM41)
2. CDP-DG(14:1(11Z)/15:1(9Z)) + Glycerol 3-phosphate => PGP(16:0/16:0) + Hydrogen Ion + Cytidine monophosphate; enzyme: CDP-diacylglycerol--glycerol-3-phosphate 3-phosphatidyltransferase (PGS1)
3. PGP(16:0/16:0) + water => phosphate + PG(16:0/16:0); enzyme: Phosphatidylglycerophosphatase GEP4, mitochondrial (GEP4)
4. PG(16:0/16:0) + CDP-DG(15:1(11Z)/18:1(11Z)) => Cytidine monophosphate + Hydrogen Ion + CL(14:1(11Z)/15:1(9Z)/15:1(11Z)/18:1(11Z)); enzyme: Cardiolipin synthase (CRD1)
5. CL(14:1(11Z)/15:1(9Z)/15:1(11Z)/18:1(11Z)) => 1-MLCL(0:0/16:0/16:0/16:0); enzyme: Cld1p (N1P9W4)
6. 2-MLCL(16:0/16:0/16:0/0:0) => CL(14:1(11Z)/15:1(9Z)/15:1(11Z)/18:1(11Z)); enzyme: Taz1p (N1NWI7)